Pathway: 2-Oxocarboxylic acid metabolism - Microbacterium sp. che218
KEGG pathway micm01210
Organism: Microbacterium sp. che218 (Prokaryotes > Bacteria > Actinomycetota > Microbacterium)
The steps and any description are KEGG's general ones. This genome's genes are matched to them by orthology.
Only part of this genome's gene assignments is listed here.
Class: Pathway map

Valine/isoleucine biosynthesis, pyruvate => valine / 2-oxobutanoate => isoleucine (module M00019, complete in this genome)
(1) Pyruvate => (S)-2-Acetolactate. (S)-2-Acetolactate + CO2 <=> 2 Pyruvate (R00226, EC 2.2.1.6). Catalysed by acetolactate synthase I/III small subunit: ilvN (CHE218_02240).
(2) (S)-2-Acetolactate <=> 3-Hydroxy-3-methyl-2-oxobutanoic acid (R05071, EC 1.1.1.86). Catalysed by ketol-acid reductoisomerase: ilvC (CHE218_02250).
(3) 3-Hydroxy-3-methyl-2-oxobutanoic acid => (R)-2,3-Dihydroxy-3-methylbutanoate. (R)-2,3-Dihydroxy-3-methylbutanoate + NADP+ <=> 3-Hydroxy-3-methyl-2-oxobutanoic acid + NADPH + H+ (R04440, EC 1.1.1.86). Catalysed by ketol-acid reductoisomerase: ilvC.
* Alternative to steps 2-3: (S)-2-Acetolactate => (R)-2,3-Dihydroxy-3-methylbutanoate. (R)-2,3-Dihydroxy-3-methylbutanoate + NADP+ <=> (S)-2-Acetolactate + NADPH + H+ (R04439, EC 1.1.1.86). Catalysed by ketol-acid reductoisomerase: ilvC.
(4) (R)-2,3-Dihydroxy-3-methylbutanoate => 3-Methyl-2-oxobutanoic acid. (R)-2,3-Dihydroxy-3-methylbutanoate <=> 3-Methyl-2-oxobutanoic acid + H2O (R04441, EC 4.2.1.9). Catalysed by dihydroxy-acid dehydratase: ilvD (CHE218_02220).
(5) 3-Methyl-2-oxobutanoic acid <=> L-Valine. Reaction R01214.
(6) New starting compound: 2-Oxobutanoate => (S)-2-Aceto-2-hydroxybutanoate. Pyruvate + 2-Oxobutanoate <=> (S)-2-Aceto-2-hydroxybutanoate + CO2 (R08648, EC 2.2.1.6). Catalysed by acetolactate synthase I/III small subunit: ilvN.
(7) (S)-2-Aceto-2-hydroxybutanoate <=> (R)-3-Hydroxy-3-methyl-2-oxopentanoate (R05069, EC 1.1.1.86). Catalysed by ketol-acid reductoisomerase: ilvC.
(8) (R)-3-Hydroxy-3-methyl-2-oxopentanoate => (R)-2,3-Dihydroxy-3-methylpentanoate. (R)-2,3-Dihydroxy-3-methylpentanoate + NADP+ <=> (R)-3-Hydroxy-3-methyl-2-oxopentanoate + NADPH + H+ (R05068, EC 1.1.1.86). Catalysed by ketol-acid reductoisomerase: ilvC.
(9) (R)-2,3-Dihydroxy-3-methylpentanoate => (S)-3-Methyl-2-oxopentanoic acid. (R)-2,3-Dihydroxy-3-methylpentanoate <=> (S)-3-Methyl-2-oxopentanoic acid + H2O (R05070, EC 4.2.1.9). Catalysed by dihydroxy-acid dehydratase: ilvD.
(10) (S)-3-Methyl-2-oxopentanoic acid <=> L-Isoleucine. Reaction R02199.

Citrate cycle, first carbon oxidation, oxaloacetate => 2-oxoglutarate (module M00010, complete in this genome)
(1) Oxaloacetate + Acetyl-CoA => Citrate. Citrate + CoA <=> Acetyl-CoA + H2O + Oxaloacetate (R00351, EC 2.3.3.1, 2.3.3.5). Catalysed by citrate synthase: CHE218_00990, CHE218_19760, CHE218_19770; 2-methylcitrate synthase: CHE218_24140.
(2) Citrate => Isocitrate. Citrate <=> cis-Aconitate + H2O (R01325, EC 4.2.1.3). Catalysed by aconitate hydratase A / 2-methylisocitrate dehydratase: acnA (CHE218_05170). Then: Isocitrate <=> cis-Aconitate + H2O (R01900, EC 4.2.1.3). Catalysed by aconitate hydratase A / 2-methylisocitrate dehydratase: acnA. Alternatively: Citrate <=> Isocitrate (R01324, EC 4.2.1.3). Catalysed by aconitate hydratase A / 2-methylisocitrate dehydratase: acnA.
(3) Isocitrate => 2-Oxoglutarate. Isocitrate + NADP+ <=> Oxalosuccinate + NADPH + H+ (R01899, EC 1.1.1.42). Catalysed by isocitrate dehydrogenase: CHE218_13700. Then: Oxalosuccinate <=> 2-Oxoglutarate + CO2 (R00268, EC 1.1.1.42). Catalysed by isocitrate dehydrogenase: CHE218_13700. Alternatively: Isocitrate + NADP+ <=> 2-Oxoglutarate + CO2 + NADPH + H+ (R00267, EC 1.1.1.42). Catalysed by isocitrate dehydrogenase: CHE218_13700.

Leucine biosynthesis, 2-oxoisovalerate => 2-oxoisocaproate (module M00432, complete in this genome)
(1) 3-Methyl-2-oxobutanoic acid + Acetyl-CoA => alpha-Isopropylmalate. alpha-Isopropylmalate + CoA <=> Acetyl-CoA + 3-Methyl-2-oxobutanoic acid + H2O (R01213, EC 2.3.3.13). Catalysed by 2-isopropylmalate synthase: leuA (CHE218_04370).
(2) alpha-Isopropylmalate => (2R,3S)-3-Isopropylmalate. alpha-Isopropylmalate <=> 2-Isopropylmaleate + H2O (R03968, EC 4.2.1.33). Catalysed by 3-isopropylmalate/(R)-2-methylmalate dehydratase large subunit: leuC (CHE218_02550); 3-isopropylmalate/(R)-2-methylmalate dehydratase small subunit: leuD (CHE218_02560). Then: (2R,3S)-3-Isopropylmalate <=> 2-Isopropylmaleate + H2O (R04001, EC 4.2.1.33). Catalysed by 3-isopropylmalate/(R)-2-methylmalate dehydratase large subunit: leuC; 3-isopropylmalate/(R)-2-methylmalate dehydratase small subunit: leuD.
(3) (2R,3S)-3-Isopropylmalate => 4-Methyl-2-oxopentanoate. (2R,3S)-3-Isopropylmalate + NAD+ <=> (2S)-2-Isopropyl-3-oxosuccinate + NADH + H+ (R04426, EC 1.1.1.85). Catalysed by 3-isopropylmalate dehydrogenase: CHE218_02310. Then: 4-Methyl-2-oxopentanoate + CO2 <=> (2S)-2-Isopropyl-3-oxosuccinate (R01652). Non-enzymatic.

Isoleucine biosynthesis, pyruvate => 2-oxobutanoate (module M00535, partly present)
(1) Pyruvate => (R)-2-Methylmalate. Reaction R07399.
(2) (R)-2-Methylmalate => 2-Methylmaleate. (R)-2-Methylmalate <=> 2-Methylmaleate + H2O (R03896, EC 4.2.1.35). Catalysed by 3-isopropylmalate/(R)-2-methylmalate dehydratase large subunit: leuC; 3-isopropylmalate/(R)-2-methylmalate dehydratase small subunit: leuD.
(3) 2-Methylmaleate => D-erythro-3-Methylmalate. 2-Methylmaleate + H2O <=> D-erythro-3-Methylmalate (R03898, EC 4.2.1.35). Catalysed by 3-isopropylmalate/(R)-2-methylmalate dehydratase large subunit: leuC; 3-isopropylmalate/(R)-2-methylmalate dehydratase small subunit: leuD.
(4) D-erythro-3-Methylmalate => 2-Oxobutanoate. 2-Oxobutanoate + CO2 + NADH + H+ <=> D-erythro-3-Methylmalate + NAD+ (R00994, EC 1.1.1.85). Catalysed by 3-isopropylmalate dehydrogenase: CHE218_02310.

Further reactions
* N-Acetyl-L-glutamate => N-Acetyl-L-glutamate 5-phosphate. ATP + N-Acetyl-L-glutamate <=> ADP + N-Acetyl-L-glutamate 5-phosphate (R02649, EC 2.7.2.8). Catalysed by acetylglutamate kinase: argB (CHE218_09740).
* N-Acetyl-L-glutamate 5-phosphate => N-Acetyl-L-glutamate 5-semialdehyde. N-Acetyl-L-glutamate 5-semialdehyde + Orthophosphate + NADP+ <=> N-Acetyl-L-glutamate 5-phosphate + NADPH + H+ (R03443, EC 1.2.1.38). Catalysed by N-acetyl-gamma-glutamyl-phosphate reductase: argC (CHE218_09760).
* Links 2-Oxoglutarate + L-Phenylalanine and L-Glutamate + Phenylpyruvate. L-Phenylalanine + 2-Oxoglutarate <=> Phenylpyruvate + L-Glutamate (R00694, EC 2.6.1.1). Catalysed by aspartate aminotransferase: CHE218_28890.
* Links 2-Oxoglutarate + L-Tyrosine and L-Glutamate + 3-(4-Hydroxyphenyl)pyruvate. L-Tyrosine + 2-Oxoglutarate <=> 3-(4-Hydroxyphenyl)pyruvate + L-Glutamate (R00734, EC 2.6.1.1). Catalysed by aspartate aminotransferase: CHE218_28890.
* 2-Oxoglutarate => Succinyl-CoA. 2-Oxoglutarate + CoA + NAD+ <=> Succinyl-CoA + CO2 + NADH + H+ (R08549, EC 1.2.1.105). Catalysed by dihydrolipoyl dehydrogenase: lpdA_1 (CHE218_04990), lpdA_2 (CHE218_08980); multifunctional 2-oxoglutarate metabolism enzyme: CHE218_11970.
* 2-Oxoadipate => Glutaryl-CoA. 2-Oxoadipate + CoA + NAD+ <=> Glutaryl-CoA + CO2 + NADH + H+ (R01933, EC 1.2.1.-). Catalysed by dihydrolipoyl dehydrogenase: lpdA_1, lpdA_2.
* Pyruvate => Acetyl-CoA. Pyruvate + CoA + NAD+ <=> Acetyl-CoA + CO2 + NADH + H+ (R00209, EC 1.2.1.104). Catalysed by pyruvate dehydrogenase E1 component: aceE (CHE218_04770); dihydrolipoyl dehydrogenase: lpdA_1, lpdA_2; pyruvate dehydrogenase E2 component (dihydrolipoyllysine-residue acetyltransferase): sucB (CHE218_04980).
* 3-Methyl-2-oxobutanoic acid => 2-Methylpropanoyl-CoA. 3-Methyl-2-oxobutanoic acid + CoA + NAD+ <=> 2-Methylpropanoyl-CoA + CO2 + NADH + H+ (R01210, EC 1.2.1.25). Catalysed by 2-oxoisovalerate dehydrogenase E1 component subunit alpha: pdhA (CHE218_06890), CHE218_21760; 2-oxoisovalerate dehydrogenase E1 component subunit beta: CHE218_06880, CHE218_21770; dihydrolipoyl dehydrogenase: lpdA_1, lpdA_2; 2-oxoisovalerate dehydrogenase E2 component (dihydrolipoyl transacylase): CHE218_06870, CHE218_21780.
* (S)-3-Methyl-2-oxopentanoic acid => (S)-2-Methylbutanoyl-CoA. (S)-3-Methyl-2-oxopentanoic acid + CoA + NAD+ <=> (S)-2-Methylbutanoyl-CoA + CO2 + NADH + H+ (R03171, EC 1.2.1.25). Catalysed by 2-oxoisovalerate dehydrogenase E1 component subunit alpha: pdhA, CHE218_21760; 2-oxoisovalerate dehydrogenase E1 component subunit beta: CHE218_06880, CHE218_21770; dihydrolipoyl dehydrogenase: lpdA_1, lpdA_2; 2-oxoisovalerate dehydrogenase E2 component (dihydrolipoyl transacylase): CHE218_06870, CHE218_21780.
* Oxaloacetate <=> L-Aspartate. L-Aspartate + 2-Oxoglutarate <=> Oxaloacetate + L-Glutamate (R00355, EC 2.6.1.1). Catalysed by aspartate aminotransferase: CHE218_28890.
* alpha-Isopropylmalate => (2R,3S)-3-Isopropylmalate. (2R,3S)-3-Isopropylmalate <=> alpha-Isopropylmalate (R10170, EC 4.2.1.33). Catalysed by 3-isopropylmalate/(R)-2-methylmalate dehydratase large subunit: leuC; 3-isopropylmalate/(R)-2-methylmalate dehydratase small subunit: leuD.
* (2R,3S)-3-Isopropylmalate => 4-Methyl-2-oxopentanoate. (2R,3S)-3-Isopropylmalate + NAD+ <=> 4-Methyl-2-oxopentanoate + CO2 + NADH + H+ (R10052, EC 1.1.1.85). Catalysed by 3-isopropylmalate dehydrogenase: CHE218_02310.
* 4-Methyl-2-oxopentanoate => 3-Methylbutanoyl-CoA. 4-Methyl-2-oxopentanoate + CoA + NAD+ <=> 3-Methylbutanoyl-CoA + CO2 + NADH + H+ (R01651, EC 1.2.1.25). Catalysed by 2-oxoisovalerate dehydrogenase E1 component subunit alpha: pdhA, CHE218_21760; 2-oxoisovalerate dehydrogenase E1 component subunit beta: CHE218_06880, CHE218_21770; dihydrolipoyl dehydrogenase: lpdA_1, lpdA_2; 2-oxoisovalerate dehydrogenase E2 component (dihydrolipoyl transacylase): CHE218_06870, CHE218_21780.
* 2-(2'-Methylthio)ethylmalic acid <=> 3-(2'-Methylthio)ethylmalic acid (R08620, EC 4.2.1.170). Catalysed by 3-isopropylmalate/(R)-2-methylmalate dehydratase large subunit: leuC.
* 2-(3'-Methylthio)propylmalic acid <=> 3-(3'-Methylthio)propylmalic acid (R08624, EC 4.2.1.170). Catalysed by 3-isopropylmalate/(R)-2-methylmalate dehydratase large subunit: leuC.
* 2-(4'-Methylthio)butylmalic acid <=> 3-(4'-Methylthio)butylmalic acid (R08628, EC 4.2.1.170). Catalysed by 3-isopropylmalate/(R)-2-methylmalate dehydratase large subunit: leuC.
* 2-(5'-Methylthio)pentylmalic acid <=> 3-(5'-Methylthio)pentylmalic acid (R08634, EC 4.2.1.170). Catalysed by 3-isopropylmalate/(R)-2-methylmalate dehydratase large subunit: leuC.
* 2-(6'-Methylthio)hexylmalic acid <=> 3-(6'-Methylthio)hexylmalic acid (R08641, EC 4.2.1.170). Catalysed by 3-isopropylmalate/(R)-2-methylmalate dehydratase large subunit: leuC.
* 2-(7'-Methylthio)heptylmalic acid <=> 3-(7'-Methylthio)heptylmalic acid (R08645, EC 4.2.1.170). Catalysed by 3-isopropylmalate/(R)-2-methylmalate dehydratase large subunit: leuC.

Modules complete in this genome
* Valine/isoleucine biosynthesis, pyruvate => valine / 2-oxobutanoate => isoleucine (M00019)
* Ornithine biosynthesis, glutamate => ornithine (M00028)
* Citrate cycle, first carbon oxidation, oxaloacetate => 2-oxoglutarate (M00010)
* Citrate cycle, second carbon oxidation, 2-oxoglutarate => oxaloacetate (M00011)
* Leucine biosynthesis, 2-oxoisovalerate => 2-oxoisocaproate (M00432)
* Pyruvate oxidation, pyruvate => acetyl-CoA (M00307)
